Galactose metabolism in Homo sapiens
Subsystem of ecModel_batch (SysBioChalmers/EnzymeConstrained_humanModels), a genome-scale metabolic model of Homo sapiens. It holds 53 reactions and 21 genes.

1. (arm) (arm_HMR_4303)
   H2O + sucrose → pmet_HMR_4303  (extracellular)
   Genes: GAA or GANC

2. (No1) (HMR_4303No1)
   3.2873e-07 prot_P10253 + pmet_HMR_4303 → fructose + glucose  (extracellular)
   Genes: GAA

3. (No2) (HMR_4303No2)
   3.2873e-07 prot_Q8TET4 + pmet_HMR_4303 → fructose + glucose  (extracellular)
   Genes: GANC

4. (arm) (arm_HMR_4416)
   galactosylglycerol + H2O → pmet_HMR_4416  (extracellular)
   Genes: GLA or GLB1 or RPL36A

5. (No1) (HMR_4416No1)
   pmet_HMR_4416 + 2.7778e-11 prot_P06280 → galactose + glycerol  (extracellular)
   Genes: GLA

6. (No2) (HMR_4416No2)
   pmet_HMR_4416 + 1.9069e-06 prot_P16278 → galactose + glycerol  (extracellular)
   Genes: GLB1

7. (No3) (HMR_4416No3)
   pmet_HMR_4416 + 2.7778e-11 prot_P83881 → galactose + glycerol  (extracellular)
   Genes: RPL36A

8. (arm) (arm_HMR_7674)
   glucose + UDP-galactose → pmet_HMR_7674  (Golgi apparatus)
   Genes: B4GALT1 or B4GALT2

9. (No1) (HMR_7674No1)
   pmet_HMR_7674 [Golgi apparatus] + 5.4616e-08 prot_P15291 [extracellular] → H+ [Golgi apparatus] + lactose [Golgi apparatus] + UDP [Golgi apparatus]
   Genes: B4GALT1

10. (No2) (HMR_7674No2)
   pmet_HMR_7674 [Golgi apparatus] + 5.4616e-08 prot_O60909 [extracellular] → H+ [Golgi apparatus] + lactose [Golgi apparatus] + UDP [Golgi apparatus]
   Genes: B4GALT2

11. (No1) (HMR_8761No1)
   ATP [cytosol] + D-tagatose [cytosol] + 2.5025e-05 prot_P50053 [extracellular] → ADP [cytosol] + D-tagatose-6-phosphate [cytosol] + H+ [cytosol]
   Genes: KHK

12. (arm) (arm_HMR_4775)
   D-tagatose-6-phosphate + ITP → pmet_HMR_4775  (cytosol)
   Genes: PFKP or PFKL or PFKM

13. (No1) (HMR_4775No1)
   7.7809e-07 prot_Q01813 [extracellular] + pmet_HMR_4775 [cytosol] → H+ [cytosol] + IDP [cytosol] + tagatose-1,6-bisphosphate [cytosol]
   Genes: PFKP

14. (reversible) (arm) (arm_HMR_4775_REV)
   H+ + IDP + tagatose-1,6-bisphosphate → pmet_HMR_4775_REV  (cytosol)
   Genes: PFKP or PFKL or PFKM

15. (reversible) (No1) (HMR_4775_REVNo1)
   7.7809e-07 prot_Q01813 [extracellular] + pmet_HMR_4775_REV [cytosol] → D-tagatose-6-phosphate [cytosol] + ITP [cytosol]
   Genes: PFKP

16. (arm) (arm_HMR_8762)
   D-tagatose-6-phosphate → pmet_HMR_8762  (cytosol)
   Genes: ALDOC or ALDOA or LOC112694756

17. (No1) (HMR_8762No1)
   4.6529e-06 prot_P09972 [extracellular] + pmet_HMR_8762 [cytosol] → DHAP [cytosol] + glyceraldehyde [cytosol]
   Genes: ALDOC

18. (reversible) (arm) (arm_HMR_8762_REV)
   DHAP + glyceraldehyde → pmet_HMR_8762_REV  (cytosol)
   Genes: ALDOC or ALDOA or LOC112694756

19. (reversible) (No1) (HMR_8762_REVNo1)
   4.6529e-06 prot_P09972 [extracellular] + pmet_HMR_8762_REV [cytosol] → D-tagatose-6-phosphate [cytosol]
   Genes: ALDOC

20. (reversible) (arm) (arm_HMR_4774_REV)
   CTP + D-tagatose-6-phosphate → pmet_HMR_4774_REV  (cytosol)
   Genes: PFKP or PFKL or PFKM

21. (reversible) (No1) (HMR_4774_REVNo1)
   7.7809e-07 prot_Q01813 [extracellular] + pmet_HMR_4774_REV [cytosol] → CDP [cytosol] + H+ [cytosol] + tagatose-1,6-bisphosphate [cytosol]
   Genes: PFKP

22. (arm) (arm_HMR_4774)
   CDP + H+ + tagatose-1,6-bisphosphate → pmet_HMR_4774  (cytosol)
   Genes: PFKP or PFKL or PFKM

23. (No1) (HMR_4774No1)
   7.7809e-07 prot_Q01813 [extracellular] + pmet_HMR_4774 [cytosol] → CTP [cytosol] + D-tagatose-6-phosphate [cytosol]
   Genes: PFKP

24. (No2) (HMR_4774No2)
   7.7809e-07 prot_P17858 [extracellular] + pmet_HMR_4774 [cytosol] → CTP [cytosol] + D-tagatose-6-phosphate [cytosol]
   Genes: PFKL

25. (No3) (HMR_4774No3)
   7.7809e-07 prot_P08237 [extracellular] + pmet_HMR_4774 [cytosol] → CTP [cytosol] + D-tagatose-6-phosphate [cytosol]
   Genes: PFKM

26. (reversible) (No2) (HMR_4774_REVNo2)
   7.7809e-07 prot_P17858 [extracellular] + pmet_HMR_4774_REV [cytosol] → CDP [cytosol] + H+ [cytosol] + tagatose-1,6-bisphosphate [cytosol]
   Genes: PFKL

27. (reversible) (No3) (HMR_4774_REVNo3)
   7.7809e-07 prot_P08237 [extracellular] + pmet_HMR_4774_REV [cytosol] → CDP [cytosol] + H+ [cytosol] + tagatose-1,6-bisphosphate [cytosol]
   Genes: PFKM

28. (reversible) (No2) (HMR_8762_REVNo2)
   4.6529e-06 prot_P04075 [extracellular] + pmet_HMR_8762_REV [cytosol] → D-tagatose-6-phosphate [cytosol]
   Genes: ALDOA

29. (No2) (HMR_8762No2)
   4.6529e-06 prot_P04075 [extracellular] + pmet_HMR_8762 [cytosol] → DHAP [cytosol] + glyceraldehyde [cytosol]
   Genes: ALDOA

30. (reversible) (No2) (HMR_4775_REVNo2)
   7.7809e-07 prot_P17858 [extracellular] + pmet_HMR_4775_REV [cytosol] → D-tagatose-6-phosphate [cytosol] + ITP [cytosol]
   Genes: PFKL

31. (reversible) (No3) (HMR_4775_REVNo3)
   7.7809e-07 prot_P08237 [extracellular] + pmet_HMR_4775_REV [cytosol] → D-tagatose-6-phosphate [cytosol] + ITP [cytosol]
   Genes: PFKM

32. (No2) (HMR_4775No2)
   7.7809e-07 prot_P17858 [extracellular] + pmet_HMR_4775 [cytosol] → H+ [cytosol] + IDP [cytosol] + tagatose-1,6-bisphosphate [cytosol]
   Genes: PFKL

33. (No3) (HMR_4775No3)
   7.7809e-07 prot_P08237 [extracellular] + pmet_HMR_4775 [cytosol] → H+ [cytosol] + IDP [cytosol] + tagatose-1,6-bisphosphate [cytosol]
   Genes: PFKM

34. Ketohexokinase (D-Tagatose) (No1) (KHK3No1)
   ATP [cytosol] + D-tagatose [cytosol] + 2.5025e-05 prot_P50053 [extracellular] → ADP [cytosol] + H+ [cytosol] + D-Tagatose 1-Phosphate [cytosol]
   Genes: KHK

35. (No1) (HMR_3944No1)
   glucose-1-phosphate [cytosol] + H+ [cytosol] + UTP [cytosol] + 2.9728e-06 prot_Q16851 [extracellular] → PPi [cytosol] + UDP-glucose [cytosol]
   Genes: UGP2

36. (No1) (HMR_4132No1)
   galactose-1-phosphate [cytosol] + UDP-glucose [cytosol] + 2.8345e-06 prot_P07902 [extracellular] → glucose-1-phosphate [cytosol] + UDP-galactose [cytosol]
   Genes: GALT

37. (No1) (HMR_4131No1)
   glucose-1-phosphate [cytosol] + UDP-galactose [cytosol] + 9.8155e-07 prot_P07902 [extracellular] → alpha-D-galactose-1-phosphate [cytosol] + UDP-glucose [cytosol]
   Genes: GALT

38. (No1) (HMR_8767No1)
   alpha-D-galactose-1-phosphate [cytosol] + H+ [cytosol] + UTP [cytosol] + 2.8345e-06 prot_P07902 [extracellular] → PPi [cytosol] + UDP-galactose [cytosol]
   Genes: GALT

39. (No1) (HMR_4128No1)
   UDP-galactose [cytosol] + 4.4587e-09 prot_Q14376 [extracellular] → UDP-glucose [cytosol]
   Genes: GALE

40. (reversible) (No1) (HMR_4128_REVNo1)
   UDP-glucose [cytosol] + 4.4587e-09 prot_Q14376 [extracellular] → UDP-galactose [cytosol]
   Genes: GALE

41. (reversible) (No1) (HMR_4131_REVNo1)
   alpha-D-galactose-1-phosphate [cytosol] + UDP-glucose [cytosol] + 2.8345e-06 prot_P07902 [extracellular] → glucose-1-phosphate [cytosol] + UDP-galactose [cytosol]
   Genes: GALT

42. (arm) (arm_HMR_4130)
   ATP + galactose → pmet_HMR_4130  (cytosol)
   Genes: GALK1 or GALK2

43. (No1) (HMR_4130No1)
   pmet_HMR_4130 [cytosol] + 3.1928e-05 prot_P51570 [extracellular] → ADP [cytosol] + alpha-D-galactose-1-phosphate [cytosol] + H+ [cytosol]
   Genes: GALK1

44. (No2) (HMR_4130No2)
   pmet_HMR_4130 [cytosol] + 0.00011111 prot_Q01415 [extracellular] → ADP [cytosol] + alpha-D-galactose-1-phosphate [cytosol] + H+ [cytosol]
   Genes: GALK2

45. (arm) (arm_HMR_4414)
   ATP + galactose → pmet_HMR_4414  (cytosol)
   Genes: GALK1 or GALK2

46. (No1) (HMR_4414No1)
   3.1928e-05 prot_P51570 [extracellular] + pmet_HMR_4414 [cytosol] → ADP [cytosol] + galactose-1-phosphate [cytosol] + H+ [cytosol]
   Genes: GALK1

47. (No2) (HMR_4414No2)
   0.00011111 prot_Q01415 [extracellular] + pmet_HMR_4414 [cytosol] → ADP [cytosol] + galactose-1-phosphate [cytosol] + H+ [cytosol]
   Genes: GALK2

48. (arm) (arm_HMR_8766)
   galactose + H+ + NADPH → pmet_HMR_8766  (cytosol)
   Genes: AKR1B1 or AKR1B10

49. (No1) (HMR_8766No1)
   pmet_HMR_8766 [cytosol] + 1.9425e-06 prot_P15121 [extracellular] → galactitol [cytosol] + NADP+ [cytosol]
   Genes: AKR1B1

50. (reversible) (arm) (arm_HMR_8766_REV)
   galactitol + NADP+ → pmet_HMR_8766_REV  (cytosol)
   Genes: AKR1B1 or AKR1B10

51. (reversible) (No1) (HMR_8766_REVNo1)
   1.9425e-06 prot_P15121 [extracellular] + pmet_HMR_8766_REV [cytosol] → galactose [cytosol] + H+ [cytosol] + NADPH [cytosol]
   Genes: AKR1B1

52. (reversible) (No2) (HMR_8766_REVNo2)
   1.1067e-06 prot_O60218 [extracellular] + pmet_HMR_8766_REV [cytosol] → galactose [cytosol] + H+ [cytosol] + NADPH [cytosol]
   Genes: AKR1B10

53. (No2) (HMR_8766No2)
   pmet_HMR_8766 [cytosol] + 1.5518e-06 prot_O60218 [extracellular] → galactitol [cytosol] + NADP+ [cytosol]
   Genes: AKR1B10

Genes: UGP2, GALE, GALK1, GALK2, GALT, GAA, GANC, GLA, GLB1, RPL36A, PFKP, PFKL, PFKM, B4GALT1, B4GALT2, KHK, ALDOC, ALDOA, LOC112694756, AKR1B1, AKR1B10